# Cardiolipin Biosynthesis CL(16:0/i-17:0/i-17:0/24:0) (SMP0208841)

Organism: Homo sapiens
Category: Metabolite Pathway / Metabolic

## Description
Cardiolipin (CL) is an important component of the inner mitochondrial membrane where it constitutes about 20% of the total lipid composition. It is essential for the optimal function of numerous enzymes that are involved in mitochondrial energy metabolism (Wikipedia). Cardiolipin biosynthesis occurs mainly in the mitochondria, but there also exists an alternative synthesis route for CDP-diacylglycerol that takes place in the endoplasmic reticulum. This second route may supplement this pathway. All membrane-localized enzymes are coloured dark green in the image. First, dihydroxyacetone phosphate (or glycerone phosphate) from glycolysis is used by the cytosolic enzyme glycerol-3-phosphate dehydrogenase [NAD(+)] to synthesize sn-glycerol 3-phosphate. Second, the mitochondrial outer membrane enzyme glycerol-3-phosphate acyltransferase esterifies an acyl-group to the sn-1 position of sn-glycerol 3-phosphate to form 1-acyl-sn-glycerol 3-phosphate (lysophosphatidic acid or LPA). Third, the enzyme 1-acyl-sn-glycerol-3-phosphate acyltransferase converts LPA into phosphatidic acid (PA or 1,2-diacyl-sn-glycerol 3-phosphate) by esterifying an acyl-group to the sn-2 position of the glycerol backbone. PA is then transferred to the inner mitochondrial membrane to continue cardiolipin synthesis. Fourth, magnesium-dependent phosphatidate cytidylyltransferase catalyzes the conversion of PA into CDP-diacylglycerol. Fifth, CDP-diacylglycerol--glycerol-3-phosphate 3-phosphatidyltransferase synthesizes phosphatidylglycerophosphate (PGP). Sixth, phosphatidylglycerophosphatase and protein-tyrosine phosphatase dephosphorylates PGP to form phosphatidylglycerol (PG). Last, cardiolipin synthase catalyzes the synthesis of cardiolipin by transferring a phosphatidyl group from a second CDP-diacylglycerol to PG. It requires a divalent metal cation cofactor.

## References
PMID 16678169, PMID 21173190, PMID 22409430, PMID 16460752, PMID 24549054, PMID 7772607, PMID 14702039, PMID 17974005